Glycolysis / Gluconeogenesis - Pseudomonas sp. CCOS 191
KEGG pathway psec00010
Organism: Pseudomonas sp. CCOS 191 (Prokaryotes > Bacteria > other Gammaproteobacteria > Pseudomonas)
The steps and any description are KEGG's general ones. This genome's genes are matched to them by orthology.
Class: Metabolism > Carbohydrate metabolism

Glycolysis is the process of converting glucose into pyruvate and generating small amounts of ATP (energy) and NADH (reducing power). It is a central pathway that produces important precursor metabolites: six-carbon compounds of glucose-6P and fructose-6P and three-carbon compounds of glycerone-P, glyceraldehyde-3P, glycerate-3P, phosphoenolpyruvate, and pyruvate. Acetyl-CoA, another important precursor metabolite, is produced by oxidative decarboxylation of pyruvate. When the enzyme genes of this pathway are examined in completely sequenced genomes, the reaction steps of three-carbon compounds from glycerone-P to pyruvate form a conserved core module, which is found in almost all organisms and which sometimes contains operon structures in bacterial genomes. Gluconeogenesis is a synthesis pathway of glucose from noncarbohydrate precursors. It is essentially a reversal of glycolysis with minor variations of alternative paths.

Gluconeogenesis, oxaloacetate => fructose-6P (module M00003, complete in this genome)
1) Oxaloacetate => Phosphoenolpyruvate. ATP + Oxaloacetate <=> ADP + Phosphoenolpyruvate + CO2 (R00341, EC 4.1.1.49). Catalysed by phosphoenolpyruvate carboxykinase (ATP): pckA (CCOS191_5081).
2) Phosphoenolpyruvate <=> 2-Phospho-D-glycerate. 2-Phospho-D-glycerate <=> Phosphoenolpyruvate + H2O (R00658, EC 4.2.1.11). Catalysed by enolase 1/2/3: eno (CCOS191_1136).
3) 2-Phospho-D-glycerate <=> 3-Phospho-D-glycerate (R01518, EC 5.4.2.12). Catalysed by 2,3-bisphosphoglycerate-independent phosphoglycerate mutase: gpmI (CCOS191_0430).
4) 3-Phospho-D-glycerate <=> 3-Phospho-D-glyceroyl phosphate. ATP + 3-Phospho-D-glycerate <=> ADP + 3-Phospho-D-glyceroyl phosphate (R01512, EC 2.7.2.3). Catalysed by phosphoglycerate kinase: pgk (CCOS191_0526).
5) 3-Phospho-D-glyceroyl phosphate <=> D-Glyceraldehyde 3-phosphate. D-Glyceraldehyde 3-phosphate + Orthophosphate + NAD+ <=> 3-Phospho-D-glyceroyl phosphate + NADH + H+ (R01061, EC 1.2.1.12). Catalysed by glyceraldehyde 3-phosphate dehydrogenase (phosphorylating): CCOS191_3578, gap (CCOS191_1014).
6) D-Glyceraldehyde 3-phosphate <=> Glycerone phosphate (R01015, EC 5.3.1.1). Catalysed by triosephosphate isomerase (TIM): tpiA (CCOS191_0688).
7) Glycerone phosphate + D-Glyceraldehyde 3-phosphate <=> D-Fructose 1,6-bisphosphate. D-Fructose 1,6-bisphosphate <=> Glycerone phosphate + D-Glyceraldehyde 3-phosphate (R01068, EC 4.1.2.13). Catalysed by fructose-bisphosphate aldolase, class II: fba (CCOS191_0529).
8) D-Fructose 1,6-bisphosphate => D-Fructose 6-phosphate. D-Fructose 1,6-bisphosphate + H2O <=> D-Fructose 6-phosphate + Orthophosphate (R00762, EC 3.1.3.11). Catalysed by fructose-1,6-bisphosphatase I: fbp (CCOS191_0445).

Pyruvate oxidation, pyruvate => acetyl-CoA (module M00307, complete in this genome)
1) Pyruvate + Thiamin diphosphate => 2-(alpha-Hydroxyethyl)thiamine diphosphate. Pyruvate + Thiamin diphosphate <=> 2-(alpha-Hydroxyethyl)thiamine diphosphate + CO2 (R00014, EC 1.2.4.1). Catalysed by pyruvate dehydrogenase E1 component: aceE (CCOS191_4985), pdhA (CCOS191_4422).
2) 2-(alpha-Hydroxyethyl)thiamine diphosphate + Enzyme N6-(lipoyl)lysine <=> [Dihydrolipoyllysine-residue acetyltransferase] S-acetyldihydrolipoyllysine + Thiamin diphosphate (R03270, EC 1.2.4.1). Catalysed by pyruvate dehydrogenase E1 component: aceE, pdhA.
3) [Dihydrolipoyllysine-residue acetyltransferase] S-acetyldihydrolipoyllysine <=> Acetyl-CoA + Enzyme N6-(dihydrolipoyl)lysine. Acetyl-CoA + Enzyme N6-(dihydrolipoyl)lysine <=> CoA + [Dihydrolipoyllysine-residue acetyltransferase] S-acetyldihydrolipoyllysine (R02569, EC 2.3.1.12). Catalysed by pyruvate dehydrogenase E2 component (dihydrolipoyllysine-residue acetyltransferase): aceF (CCOS191_4986).
Alternative to steps 1-3: Pyruvate => Acetyl-CoA. Pyruvate + CoA + NAD+ <=> Acetyl-CoA + CO2 + NADH + H+ (R00209, EC 1.2.1.104). Catalysed by pyruvate dehydrogenase E1 component: aceE, pdhA; dihydrolipoyl dehydrogenase: lpd3 (CCOS191_5262), lpdV (CCOS191_1449), lpdG (CCOS191_1619); pyruvate dehydrogenase E2 component (dihydrolipoyllysine-residue acetyltransferase): aceF.
4) Enzyme N6-(dihydrolipoyl)lysine <=> Enzyme N6-(lipoyl)lysine. Enzyme N6-(dihydrolipoyl)lysine + NAD+ <=> Enzyme N6-(lipoyl)lysine + NADH + H+ (R07618, EC 1.8.1.4). Catalysed by dihydrolipoyl dehydrogenase: lpd3, lpdV, lpdG.

Glycolysis (Embden-Meyerhof pathway), glucose => pyruvate (module M00001, partly present)
1) alpha-D-Glucose => alpha-D-Glucose 6-phosphate. ATP + alpha-D-Glucose <=> ADP + alpha-D-Glucose 6-phosphate (R01786, EC 2.7.1.2). Catalysed by glucokinase: glk (CCOS191_1016).
2) alpha-D-Glucose 6-phosphate <=> D-Fructose 6-phosphate (R13199, EC 5.3.1.9). Catalysed by glucose-6-phosphate isomerase: pgi2 (CCOS191_0705).
3) D-Fructose 6-phosphate => D-Fructose 1,6-bisphosphate. Reaction R00756 or R05805. No gene is listed for this step.
4) D-Fructose 1,6-bisphosphate <=> Glycerone phosphate + D-Glyceraldehyde 3-phosphate. Reaction R01068 (fba), as in step 7 of module M00003.
5) Glycerone phosphate <=> D-Glyceraldehyde 3-phosphate. Reaction R01015 (tpiA), as in step 6 of module M00003.
6) D-Glyceraldehyde 3-phosphate <=> 3-Phospho-D-glyceroyl phosphate. Reaction R01061 (CCOS191_3578, gap), as in step 5 of module M00003.
7) 3-Phospho-D-glyceroyl phosphate <=> 3-Phospho-D-glycerate. Reaction R01512 (pgk), as in step 4 of module M00003.
8) 3-Phospho-D-glycerate <=> 2-Phospho-D-glycerate. Reaction R01518 (gpmI), as in step 3 of module M00003.
9) 2-Phospho-D-glycerate <=> Phosphoenolpyruvate. Reaction R00658 (eno), as in step 2 of module M00003.
10) Phosphoenolpyruvate => Pyruvate. ATP + Pyruvate <=> ADP + Phosphoenolpyruvate (R00200, EC 2.7.1.40). Catalysed by pyruvate kinase: pyk (CCOS191_3722), pykA (CCOS191_4290).

Further reactions
beta-D-Glucose => beta-D-Glucose 6-phosphate. ATP + beta-D-Glucose <=> ADP + beta-D-Glucose 6-phosphate (R01600, EC 2.7.1.2). Catalysed by glucokinase: glk.
alpha-D-Glucose 6-phosphate <=> beta-D-Glucose 6-phosphate (R02739, EC 5.1.3.15, 5.3.1.9). Catalysed by glucose-6-phosphate 1-epimerase: CCOS191_5226; glucose-6-phosphate isomerase: pgi2.
alpha-D-Glucose 6-phosphate <=> beta-D-Fructose 6-phosphate (R02740, EC 5.3.1.9). Catalysed by glucose-6-phosphate isomerase: pgi2.
D-Glyceraldehyde 3-phosphate => 3-Phospho-D-glycerate. D-Glyceraldehyde 3-phosphate + NADP+ + H2O <=> 3-Phospho-D-glycerate + NADPH + H+ (R01058, EC 1.2.1.9). Catalysed by glyceraldehyde-3-phosphate dehydrogenase (NADP+): CCOS191_2854.
Pyruvate <=> Phosphoenolpyruvate. ATP + Pyruvate + H2O <=> AMP + Phosphoenolpyruvate + Orthophosphate (R00199, EC 2.7.9.2). Catalysed by pyruvate, water dikinase: ppsA (CCOS191_1591).
Acetate => Acetyl-CoA. ATP + Acetate + CoA <=> AMP + Diphosphate + Acetyl-CoA (R00235, EC 6.2.1.1). Catalysed by acetyl-CoA synthetase: acsA1b (CCOS191_1428), acsA2 (CCOS191_0704), CCOS191_1698.
Acetaldehyde <=> Acetate. Acetaldehyde + NADP+ + H2O <=> Acetate + NADPH + H+ (R00711, EC 1.2.1.-). Catalysed by aldehyde dehydrogenase: aldA (CCOS191_4776).
Ethanol <=> Acetaldehyde. Ethanol + NADP+ <=> Acetaldehyde + NADPH + H+ (R00746, EC 1.1.1.2). Catalysed by alcohol dehydrogenase (NADP+): yahK (CCOS191_2105).
Ethanol <=> Acetaldehyde. Ethanol + NAD+ <=> Acetaldehyde + NADH + H+ (R00754, EC 1.1.1.1). Catalysed by S-(hydroxymethyl)glutathione dehydrogenase / alcohol dehydrogenase: frmA (CCOS191_1140); alcohol dehydrogenase: yiaY (CCOS191_2857).
D-Glucose 1-phosphate <=> alpha-D-Glucose 6-phosphate (R00959, EC 5.4.2.2). Catalysed by phosphoglucomutase: celB (CCOS191_3001); phosphomannomutase / phosphoglucomutase: algC (CCOS191_5182).
Ethanol => Acetaldehyde. Ethanol + Ubiquinone <=> Acetaldehyde + Ubiquinol (R09479, EC 1.1.5.5). Catalysed by alcohol dehydrogenase (quinone), cytochrome c subunit: adhB (CCOS191_3428), CCOS191_2353.

Compounds on the reference map, across all species
Pyruvate; Acetyl-CoA; D-Glucose; Acetate; Oxaloacetate; Thiamin diphosphate; Phosphoenolpyruvate; Acetaldehyde; D-Fructose 6-phosphate; D-Glucose 1-phosphate; Glycerone phosphate; D-Glyceraldehyde 3-phosphate; (S)-Lactate; 3-Phospho-D-glycerate; beta-D-Glucose; 3-Phospho-D-glyceroyl phosphate; alpha-D-Glucose; D-Fructose 1,6-bisphosphate; Ethanol; 2-Phospho-D-glycerate; alpha-D-Glucose 6-phosphate; 2,3-Bisphospho-D-glycerate; beta-D-Glucose 6-phosphate; Salicin; 2-(alpha-Hydroxyethyl)thiamine diphosphate; Arbutin; Arbutin 6-phosphate; Salicin 6-phosphate; Enzyme N6-(lipoyl)lysine; Enzyme N6-(dihydrolipoyl)lysine; [Dihydrolipoyllysine-residue acetyltransferase] S-acetyldihydrolipoyllysine

Modules complete in this genome
Glycolysis, core module involving three-carbon compounds (M00002)
Gluconeogenesis, oxaloacetate => fructose-6P (M00003)
Pyruvate oxidation, pyruvate => acetyl-CoA (M00307)

Related pathways
Citrate cycle (TCA cycle); Pentose phosphate pathway; Starch and sucrose metabolism; Pyruvate metabolism; Propanoate metabolism; Carbon fixation by Calvin cycle
